# Sulfur relay system - Serratia sp. SCBI
KEGG pathway sers04122
Organism: Serratia sp. SCBI (Prokaryotes > Bacteria > Enterobacteria > Serratia)
Derived from the reference map by orthology, which does not show that the pathway is active here.
Only part of this genome's gene assignments is listed here.
Class: Genetic Information Processing > Folding, sorting and degradation

[Interactions and regulation (reference wiring, genes placed by orthology)]
  Key: -> activation, -| inhibition, => induced expression, =| repressed expression, --- binding, -+- dissociation, ..> indirect effect, -/- lost interaction, ... state change.
  SERRSCBI_18160 [iscS] -> SERRSCBI_06655 [TST]
  SERRSCBI_18160 [iscS] -> SERRSCBI_00915 [tusA]
  moaD --- SERRSCBI_07225 [moeB]
  moaD -> moaE
  SERRSCBI_18160 [iscS] -> SERRSCBI_07225 [moeB]
  SERRSCBI_18160 [iscS] -> SERRSCBI_04730 [thiI]
  SERRSCBI_04730 [thiI] --- SERRSCBI_01300 [thiF]

[Genes]
  SERRSCBI_06655: 3-mercaptopyruvate sulfurtransferase [K01011; EC 2.8.1.1, 2.8.1.2]
  SERRSCBI_01300: UBA/THIF-type NAD/FAD binding protein [K03148; EC 2.7.7.73]
  SERRSCBI_04730: tRNA s(4)U8 sulfurtransferase [K03151; EC 2.8.1.4]
  moaE (SERRSCBI_06100): molybdopterin guanine dinucleotide biosynthesis protein MoaE [K03635; EC 2.8.1.12]
  moaD (SERRSCBI_06095): sulfur-carrier protein [K03636]
  moaC (SERRSCBI_06090): molybdenum cofactor biosynthesis protein MoaC [K03637; EC 4.6.1.17]
  SERRSCBI_06085: molybdenum cofactor biosynthesis protein B [K03638; EC 2.7.7.75]
  moaA (SERRSCBI_06080): molybdenum cofactor biosynthesis protein A [K03639; EC 4.1.99.22]
  mogA (SERRSCBI_03090): molybdenum cofactor biosynthesis protein MogA [K03831; EC 2.7.7.75]
  SERRSCBI_00915: SirA family protein [K04085; EC 2.8.1.-]
  SERRSCBI_18160: cysteine desulfurase [K04487; EC 2.8.1.7]
  SERRSCBI_07225: molybdopterin synthase sulfurylase MoeB [K21029; EC 2.7.7.80]
